One subsystem of EMBL GEMs Aureimonas ureilytica DSM 18598 NBRC 106430, a genome-scale metabolic model of Aureimonas ureilytica DSM 18598 NBRC 106430: 4 reactions and 3 genes.
The model file names no subsystems; reactions are grouped by the subsystem or pathway that their identifiers have in BiGG, VMH, KEGG or MetaCyc, so a group may be only a fragment of its pathway.

1. Adenosine 5'-phosphosulfate reductase;, EC 1.8.4.10
   Adenosine 5'-phosphosulfate + Reduced thioredoxin → AMP + 2 H+ + Sulfite + Oxidized thioredoxin  (cytosol)
   Genes: WP_019994408.1

2. Sulfite reductase (ferredoxin dependent)
   8 H+ + Sulfite + 3 Ferredoxin (reduced form 4:2) → 3 H2O + Hydrogen sulfide + 3 Ferredoxin (oxidized form 4:2)  (cytosol)

3. FMNH2 dependent monooxygenase
   Reduced FMN + O2 + Taurine → Aminoacetaldehyde + FMN + H+ + H2O + Sulfite  (cytosol)
   Genes: WP_019994541.1

4. Aminoacetaldehyde oxidation
   Aminoacetaldehyde + H2O + NAD+ → Glycine + 2 H+ + NADH  (cytosol)
   Genes: WP_019996829.1

Genes: WP_019996829.1, WP_019994408.1, WP_019994541.1

Subsystem: Sulfur metabolism